47246.0 (lanl/friendlyNets): Exchange and demand reactions
Organism: [Clostridium] viride
82 reactions.

Boundary reactions, extracellular space, both ways: H+; Pb; L-alanylglycine; ala-L-Thr-L; ala-L-glu-L; L-Proline; Na+; Cd2+; Cbl; Glycerol-3-phosphate; Cu2+; chromate; Cys-Gly; NH3; Ni2+; K+; Gly-Met; Phosphate; ala-L-asp-L; Gly-Phe; Carnitine; Ferrichrome; Gly-Cys; XAN; Gly-Gln; Riboflavin; Citrate; fe3; Glycine; Fe2+; Maltose; Gly-Tyr; BET; Hg2+; Ala-Leu; gly-asp-L; gly-pro-L; Gly-Leu; Vitamin B12; Choline; gly-glu-L; Ala-Gln; Uracil; met-L-ala-L; gly-asn-L; Ala-His; Calomide; Ala-Ala; H2O; Mg; CO2; Enterobactin; Fe-enterochlin.
Boundary reactions, cytosol, leaves the system: Biomass; glycogen(n-1); S-Adenosyl-4-methylthio-2-oxobutanoate.
Boundary reactions, extracellular space, enters the system: L-Lysine; NADP; Thiamin; Mn2+; Ciliatine; Folate; Guanosine; Nicotinamide ribonucleotide; L-Tryptophan; AMP; Adenosine; meso-2,6-Diaminopimelate; Zn2+; Co2+; Ca2+; GMP; GTP; 8-Amino-7-oxononanoate; Heme; Dephospho-CoA; Cl-; Deoxycytidine; S-Adenosyl-L-methionine; Cytidine; 1,2-Diacyl-sn-glycerol dioctadecanoyl.
Boundary reactions, extracellular space, leaves the system: 7-8-Diaminononanoate.